One subsystem of UTI89 (PaulineGHG/aucomana), a genome-scale metabolic model of an organism or community that the file does not name: 3 reactions and 3 genes.

1. 3,4-dihydroxy-2-butanone 4-phosphate synthase
   3 H2O + GTP -> 2 H+ + diphosphate + 2,5-diamino-6-(5-phospho-D-ribosylamino)pyrimidin-4(3H)-one + formate  (cytosol)
   Genes: (UTI89_C1548) or (UTI89_C3483)

2. diaminohydroxyphosphoribosylaminopyrimidine deaminase; 5-amino-6-(5-phosphoribosylamino)uracil reductase
   H+ + H2O + 2,5-diamino-6-(5-phospho-D-ribosylamino)pyrimidin-4(3H)-one -> ammonium + 5-amino-6-(5-phospho-D-ribosylamino)uracil  (cytosol)
   Genes: UTI89_C0436

3. diaminohydroxyphosphoribosylaminopyrimidine deaminase; 5-amino-6-(5-phosphoribosylamino)uracil reductase
   5-amino-6-(5-phospho-D-ribosylamino)uracil + NADPH + H+ -> 5-amino-6-(5-phospho-D-ribitylamino)uracil + NADP+  (cytosol)
   Genes: UTI89_C0436

Genes: UTI89_C1548, UTI89_C3483, UTI89_C0436

Subsystem: toxoflavin biosynthesis